Drug metabolism in Homo sapiens (part 4 of 4)
Subsystem of blankName (saracardoso/Metabolic_Models), a genome-scale metabolic model of Homo sapiens. It holds 572 reactions and 55 genes.

424. efflux of cerivastatin-M24 into bile (MAR12547)
   ATP [cytosol] + H2O [cytosol] + cerivastatin-M24 [cytosol] -> ADP [cytosol] + H+ [cytosol] + Pi [cytosol] + cerivastatin-M24 [extracellular]
   Genes: ABCG2 Closed in the default model.

425. exit of cerivastatin-M24 into hepatic vein (MAR12548)
   cerivastatin-M24 [cytosol] -> cerivastatin-M24 [extracellular]
   Evidence: PMID 10976657 Closed in the default model.

426. exit of cerivastatin-M1 into hepatic vein (MAR12534)
   cerivastatin-M1 [cytosol] -> cerivastatin-M1 [extracellular]
   Evidence: PMID 10976657 Closed in the default model.

427. demethylation of cerivastatin-M23 to M24 in hepatocytes (MAR12535), EC 1.14.14.1, 1.14.13.-
   2 H+ + NADPH + O2 + SAH + cerivastatin-M23 -> H2O2 + NADP+ + SAM + cerivastatin-M24  (endoplasmic reticulum)
   Genes: CYP2C8 or CYP3A4
   Evidence: PMID 10976657, 12433802, 9172950, 10976657, 20739906, 9804052, 11129127 Closed in the default model.

428. cerivastatin uptake by hepatocytes by active transport (MAR12536)
   ATP [cytosol] + H2O [cytosol] + cerivastatin [extracellular] -> ADP [cytosol] + H+ [cytosol] + Pi [cytosol] + cerivastatin [cytosol]
   Evidence: PMID 10976657 Closed in the default model.

429. efflux of cerivastatin by P-gp or BCRP from the enterocytes into lumen (MAR12537), EC 3.6.3.44
   ATP [cytosol] + H2O [cytosol] + cerivastatin [cytosol] -> ADP [cytosol] + H+ [cytosol] + Pi [cytosol] + cerivastatin [extracellular]
   Genes: ABCB1 or ABCG2
   Evidence: PMID 20103563 Closed in the default model.

430. cerivastatin uptake by enterocytes (MAR12550)
   cerivastatin [extracellular] -> cerivastatin [cytosol]
   Evidence: PMID 10976657 Closed in the default model.

431. CRVSitr (MAR12939)
   cerivastatin [cytosol] -> cerivastatin [endoplasmic reticulum] Closed in the default model.

432. demethylation of cerivastatin to M1 in hepatocytes (MAR12539), EC 1.14.14.1, 1.14.13.-
   2 H+ + NADPH + O2 + SAH + cerivastatin -> H2O2 + NADP+ + SAM + cerivastatin-M1  (endoplasmic reticulum)
   Genes: CYP2C8 or CYP3A4
   Evidence: PMID 12433802, 9172950, 10976657, 20739906, 9804052, 11129127 Closed in the default model.

433. glucuronidation of cerivastatin-M1 (MAR12557), EC 2.4.1.17
   UDP-glucuronate + cerivastatin-M1 -> H+ + UDP + cerivastatin-M1-glucuronide  (endoplasmic reticulum)
   Genes: UGT1A1 or UGT1A3
   Evidence: PMID 9172950, 11950779, 15801541

434. beta-glucuronidase of cerivastatin-M1-glucuronide to M1 form (MAR12540), EC 3.2.1.31
   H2O + cerivastatin-M1-glucuronide -> glucuronate + cerivastatin-M1  (endoplasmic reticulum)
   Genes: GUSB
   Evidence: PMID 9172950, 11950779, 15801541

435. spontaneous conversion of glucuronide to cerivastatin-M22 in hepatocytes (MAR12542)
   SAM + cerivastatin-M1-glucuronide -> glucuronate + H+ + SAH + cerivastatin-M22  (endoplasmic reticulum)
   Evidence: PMID 9172950, 11950779, 15801541 Closed in the default model.

436. CRVSM22itr (MAR12940)
   cerivastatin-M22 [endoplasmic reticulum] -> cerivastatin-M22 [cytosol] Closed in the default model.

437. de-lactonization of cerivastatin-M22 to cerivastatin-M1 in hepatocytes (MAR12538)
   H+ + H2O + SAH + cerivastatin-M22 -> SAM + cerivastatin-M1  (cytosol)
   Evidence: PMID 9172950, 11950779, 15801541 Closed in the default model.

438. efflux of cerivastatin-M1 into bile (MAR12541)
   ATP [cytosol] + H2O [cytosol] + cerivastatin-M1 [cytosol] -> ADP [cytosol] + H+ [cytosol] + Pi [cytosol] + cerivastatin-M1 [extracellular]
   Genes: ABCG2 Closed in the default model.

439. hydroxylation of cerivastatin to M23 in hepatocytes (MAR12543), EC 1.14.14.1
   H+ + NADPH + O2 + cerivastatin -> H2O + NADP+ + cerivastatin-M23  (endoplasmic reticulum)
   Genes: CYP2C8
   Evidence: PMID 12433802, 9172950, 10976657, 20739906, 9804052, 11129127 Closed in the default model.

440. glucuronidation of cerivastatin-M23 (MAR12558), EC 2.4.1.17
   UDP-glucuronate + cerivastatin-M23 -> H+ + UDP + cerivastatin-M23-glucuronide  (endoplasmic reticulum)
   Genes: UGT1A1 or UGT1A3
   Evidence: PMID 9172950, 11950779, 15801541

441. beta-glucuronidase of cerivastatin-M23-glucuronide to M23 form (MAR12544), EC 3.2.1.31
   H2O + cerivastatin-M23-glucuronide -> glucuronate + cerivastatin-M23  (endoplasmic reticulum)
   Genes: GUSB
   Evidence: PMID 9172950, 11950779, 15801541

442. spontaneous conversion of glucuronide to cerivastatin-M31 in hepatocytes (MAR12549)
   SAM + cerivastatin-M23-glucuronide -> glucuronate + H+ + SAH + cerivastatin-M31  (endoplasmic reticulum)
   Evidence: PMID 9172950, 11950779, 15801541 Closed in the default model.

443. cerivastatin uptake by hepatocytes (MAR12551)
   HCO3- [cytosol] + cerivastatin [extracellular] -> HCO3- [extracellular] + cerivastatin [cytosol]
   Genes: SLCO1B1 Closed in the default model.

444. uptake of cyclosporine by the enterocytes (MAR12555)
   cyclosporine [extracellular] -> cyclosporine [cytosol]
   Evidence: PMID 1540489 Closed in the default model.

445. efflux of cyclosporine by P-gp from the enterocytes into lumen (MAR12556), EC 3.6.3.44
   ATP [cytosol] + H2O [cytosol] + cyclosporine [cytosol] -> ADP [cytosol] + H+ [cytosol] + Pi [cytosol] + cyclosporine [extracellular]
   Genes: ABCB1
   Evidence: PMID 20103563 Closed in the default model.

446. CSAitr (MAR12943)
   cyclosporine [cytosol] -> cyclosporine [endoplasmic reticulum] Closed in the default model.

447. formation of deoxy-fluvastatin-dinor (MAR12562), EC 1.3.3.6, 4.2.1.17, 1.1.1.35, 2.3.1.16
   CoA + H2O + NAD+ + fluvastatin -> acetyl-CoA + H+ + H2O2 + NADH + deoxy-fluvastatin-dinor  (peroxisome)
   Genes: ACAA1 or EHHADH or HSD17B4 or ACOX1
   Evidence: PMID 9804052, 8104114 Closed in the default model.

448. oxidation of fluvastatin to N-desisopropyl-fluvastatin in hepatocytes (MAR12564), EC 1.14.13.-
   4 H+ + NADPH + O2 + 3 SAH + fluvastatin -> H2O2 + NADP+ + 3 SAM + N-desisopropyl-fluvastatin  (endoplasmic reticulum)
   Genes: CYP2C9
   Evidence: PMID 10064574, 11368292, 8104114, 9804052 Closed in the default model.

449. excretion of dehydro-gliclazide into bile (MAR12566)
   ATP [cytosol] + H2O [cytosol] + dehydro-gliclazide [cytosol] -> ADP [cytosol] + H+ [cytosol] + Pi [cytosol] + dehydro-gliclazide [extracellular]
   Evidence: PMID 1794262 Closed in the default model.

450. dehydrogenation of gliclazide to dehydro-gliclazide in hepatocytes (MAR12567)
   NADP+ + Gliclazide -> H+ + NADPH + dehydro-gliclazide  (cytosol)
   Evidence: PMID 8825191 Closed in the default model.

451. excretion of dehydro-gliclazide into hepatic vein (MAR12568)
   dehydro-gliclazide [cytosol] -> dehydro-gliclazide [extracellular]
   Evidence: PMID 8825191 Closed in the default model.

452. oxidation of pravastatin to desacyl pravastatin in hepatocytes (MAR12569), EC 1.14.13.-
   6 H+ + NADPH + 5 SAH + pravastatin -> 2 H2O + NADP+ + 5 SAM + desacyl dehydro-pravastatin  (endoplasmic reticulum)
   Genes: CYP3A4
   Evidence: PMID 9929499, 1680649, 9804052, 11192474

453. DSPVSitr (MAR12946)
   desacyl dehydro-pravastatin [endoplasmic reticulum] <-> desacyl dehydro-pravastatin [cytosol]

454. efflux of desacyl dehydro-pravastatin into bile (MAR12570)
   ATP [cytosol] + H2O [cytosol] + desacyl dehydro-pravastatin [cytosol] -> ADP [cytosol] + H+ [cytosol] + Pi [cytosol] + desacyl dehydro-pravastatin [extracellular]
   Genes: ABCC2 or ABCB11 or ABCG2
   Evidence: PMID 16714062, 17177112 Closed in the default model.

455. exit of desacyl dehydro-pravastatin into hepatic vein (MAR12571)
   desacyl dehydro-pravastatin [cytosol] <-> desacyl dehydro-pravastatin [extracellular]
   Evidence: PMID 1680649, 11192473, 9804052, 16714062, 18563955

456. formation of epoxy derivative of tacrolimus in hepatocytes (MAR12572)
   3 H+ + O2 + 3 SAH + Tacrolimus -> 3 SAM + 31-O-Desmethyl,19-Hydroxy,37, 39-Epoxy-tacrolimus  (endoplasmic reticulum)
   Evidence: PMID 12190331, 7536652, 17965516, 16501005 Closed in the default model.

457. glucuronidation of fluvastatin (MAR12720)
   UDP-glucuronate + fluvastatin -> H+ + UDP + fluvstatin-glucuronide  (endoplasmic reticulum)
   Evidence: PMID 15801541, 11950779, 8104114 Closed in the default model.

458. spontaneous conversion of glucuronide to trans-lactone-fluvastatin in hepatocytes (MAR12857)
   fluvstatin-glucuronide -> glucuronate + trans-lactone-fluvastatin  (endoplasmic reticulum)
   Evidence: PMID 15801541, 11950779, 8104114 Closed in the default model.

459. hydrolysis of lactone to fluvastatin in hepatocytes (MAR12724)
   H2O + trans-lactone-fluvastatin -> fluvastatin  (endoplasmic reticulum)
   Evidence: PMID 15801541, 11950779, 8104114 Closed in the default model.

460. TLACFVSitr (MAR12984)
   trans-lactone-fluvastatin [endoplasmic reticulum] -> trans-lactone-fluvastatin [cytosol] Closed in the default model.

461. exit of trans-lactone-fluvastatin into hepatic vein for excretion in urine (MAR12858)
   trans-lactone-fluvastatin [cytosol] -> trans-lactone-fluvastatin [extracellular]
   Evidence: PMID 8104114, 11368292 Closed in the default model.

462. efflux of fluvastatin into bile for excretion into faeces (MAR12725)
   ATP [cytosol] + H2O [cytosol] + fluvastatin [cytosol] -> ADP [cytosol] + H+ [cytosol] + Pi [cytosol] + fluvastatin [extracellular] Closed in the default model.

463. uptake of fluvastatin by enterocytes (MAR12727)
   HCO3- [cytosol] + fluvastatin [extracellular] -> HCO3- [extracellular] + fluvastatin [cytosol]
   Genes: SLCO2B1 Closed in the default model.

464. efflux of fluvastatin from enterocytes into portal blood (MAR12726)
   fluvastatin [cytosol] -> fluvastatin [extracellular]
   Evidence: PMID 11368292 Closed in the default model.

465. threo isomer formation of fluvastatin (MAR12854)
   fluvastatin -> threo-isomer of fluvastain  (cytosol)
   Evidence: PMID 8104114 Closed in the default model.

466. exit of threo-isomer of fluvastain into hepatic vein for excretion in urine (MAR12855)
   threo-isomer of fluvastain [cytosol] -> threo-isomer of fluvastain [extracellular]
   Evidence: PMID 8104114, 11368292 Closed in the default model.

467. FVSitx (MAR12948)
   fluvastatin [cytosol] -> fluvastatin [peroxisome] Closed in the default model.

468. FVSCOAhc (MAR12994)
   ATP + CoA + fluvastatin -> AMP + PPi + fluvastatin-CoA form  (cytosol) Closed in the default model.

469. FVSCOAitx (MAR12949)
   fluvastatin-CoA form [cytosol] -> fluvastatin-CoA form [peroxisome] Closed in the default model.

470. beta oxidation (4 cycles) & CYP oxidation of fluvastatin-CoA to des-isoproylpropionic-acid-fluvastatin-CoA in hepatocytes (MAR12808), EC 1.3.3.6, 4.2.1.17, 1.1.1.35, 2.3.1.16, 1.14.13.-
   4 CoA + 2 H2O + 4 NAD+ + NADPH + 2 O2 + fluvastatin-CoA form -> 4 acetyl-CoA + 3 H+ + 2 H2O2 + 4 NADH + NADP+ + des-isoproylpropionic-acid-fluvastatin-CoA  (peroxisome)
   Genes: ACAA1 or EHHADH or HSD17B4 or CYP2C9 or ACOX1
   Evidence: PMID 9804052, 8104114 Closed in the default model.

471. PROFVSCOAitx (MAR12973)
   des-isoproylpropionic-acid-fluvastatin-CoA [peroxisome] -> des-isoproylpropionic-acid-fluvastatin-CoA [cytosol] Closed in the default model.

472. thioesterase/ hydrolase for release of des-isoproylpropionic-acid-fluvastatin in hepatocytes (MAR12809)
   H2O + 2 SAM + des-isoproylpropionic-acid-fluvastatin-CoA -> CoA + 2 H+ + 2 SAH + des-isoproylpropionic-acid-fluvastatin  (cytosol)
   Evidence: PMID 9804052, 8104114 Closed in the default model.

473. exit of des-isoproylpropionic-acid-fluvastatin into hepatic vein (MAR12810)
   des-isoproylpropionic-acid-fluvastatin [cytosol] -> des-isoproylpropionic-acid-fluvastatin [extracellular]
   Evidence: PMID 8104114, 11368292 Closed in the default model.

474. FVSitr (MAR13023)
   fluvastatin [cytosol] -> fluvastatin [endoplasmic reticulum] Closed in the default model.

475. excretion of gliclazide into bile (MAR12730)
   ATP [cytosol] + H2O [cytosol] + Gliclazide [cytosol] -> ADP [cytosol] + H+ [cytosol] + Pi [cytosol] + Gliclazide [extracellular]
   Evidence: PMID 1794262 Closed in the default model.

476. uptake of gliclazide into enterocytes (MAR12731)
   Gliclazide [extracellular] -> Gliclazide [cytosol]
   Evidence: PMID 18844675, 1794262 Closed in the default model.

477. GLZitr (MAR12953)
   Gliclazide [cytosol] -> Gliclazide [endoplasmic reticulum] Closed in the default model.

478. oxidation of gliclazide to methyl-hydroxy-gliclazide in hepatocytes (MAR12790), EC 1.14.13.-, 1.14.14.1
   H+ + NADPH + O2 + Gliclazide -> H2O + NADP+ + Methyl-hydroxy-gliclazide  (endoplasmic reticulum)
   Genes: CYP2C18 or CYP2C9 or CYP2C19
   Evidence: PMID 18204476, 1794262, 17517049, 8825191, 3984386 Closed in the default model.

479. MHGLZitr (MAR13017)
   Methyl-hydroxy-gliclazide [endoplasmic reticulum] -> Methyl-hydroxy-gliclazide [cytosol] Closed in the default model.

480. excretion of Methyl-hydroxy-gliclazide into bile (MAR12789)
   ATP [cytosol] + H2O [cytosol] + Methyl-hydroxy-gliclazide [cytosol] -> ADP [cytosol] + H+ [cytosol] + Pi [cytosol] + Methyl-hydroxy-gliclazide [extracellular]
   Evidence: PMID 1794262 Closed in the default model.

481. excretion of Methyl-hydroxy-gliclazide into hepatic vein (MAR12791)
   Methyl-hydroxy-gliclazide [cytosol] -> Methyl-hydroxy-gliclazide [extracellular]
   Evidence: PMID 8825191 Closed in the default model.

482. oxidation of losartan to active metabolite EXP3174 (M6) in hepatocytes (MAR12756), EC 1.14.13.-
   O2 + Losartan -> H+ + H2O + Losartan-E3174/ losartan-M6  (endoplasmic reticulum)
   Genes: CYP2C9 or CYP3A4
   Evidence: PMID 16029066, 7736913, 1352222, 8529329, 7736926, 11408373 Closed in the default model.

483. glucuronidation of losartan-M6 to losartan-M4 in hepatocytes (MAR12765)
   UDP-glucuronate + Losartan-E3174/ losartan-M6 -> UDP + Losartan-M4 (glucuronide derivative)  (endoplasmic reticulum)
   Evidence: PMID 16029066, 1352222, 18378273 Closed in the default model.

484. LST4EXPitr (MAR13016)
   Losartan-E3174/ losartan-M6 [endoplasmic reticulum] -> Losartan-E3174/ losartan-M6 [cytosol] Closed in the default model.

485. uptake of Losartan-E3174 into hepatocytes (MAR12757)
   chloride [cytosol] + Losartan-E3174/ losartan-M6 [extracellular] -> chloride [extracellular] + Losartan-E3174/ losartan-M6 [cytosol]
   Evidence: PMID 12024214 Closed in the default model.

486. efflux of Torasemide-M1 into hepatic vein (MAR12859)
   chloride [extracellular] + Torasemide-M1 [cytosol] -> chloride [cytosol] + Torasemide-M1 [extracellular]
   Evidence: PMID 9474471 Closed in the default model.

487. uptake of Losartan-N2-glucuronide / Losartan-M7 into hepatocytes (MAR12771)
   chloride [cytosol] + Losartan-N2-glucuronide / Losartan-M7 [extracellular] -> chloride [extracellular] + Losartan-N2-glucuronide / Losartan-M7 [cytosol]
   Evidence: PMID 12024214 Closed in the default model.

488. efflux of Torasemide-M3 into hepatic vein (MAR12861)
   chloride [extracellular] + Torasemide-M3 [cytosol] -> chloride [cytosol] + Torasemide-M3 [extracellular]
   Evidence: PMID 9474471 Closed in the default model.

489. uptake of losartan via antiport into enterocytes (MAR12772)
   chloride [cytosol] + Losartan [extracellular] -> chloride [extracellular] + Losartan [cytosol]
   Evidence: PMID 12024214 Closed in the default model.

490. efflux of Torasemide-M5 into hepatic vein (MAR12863)
   chloride [extracellular] + Torasemide-M5 [cytosol] -> chloride [cytosol] + Torasemide-M5 [extracellular]
   Evidence: PMID 9474471 Closed in the default model.

491. efflux of Torasemide into hepatic vein (MAR12866)
   chloride [extracellular] + Torasemide [cytosol] -> chloride [cytosol] + Torasemide [extracellular]
   Evidence: PMID 9474471 Closed in the default model.

492. uptake of torasemide into enterocytes via antiport (MAR12865)
   HCO3- [cytosol] + Torasemide [extracellular] -> HCO3- [extracellular] + Torasemide [cytosol] Closed in the default model.

493. TMDitr (MAR12986)
   Torasemide [cytosol] -> Torasemide [endoplasmic reticulum] Closed in the default model.

494. tolyl methylhydroxylation of torasemide in hepatocytes (MAR12860), EC 1.14.13.-
   H+ + NADPH + O2 + Torasemide -> H2O + NADP+ + Torasemide-M1  (endoplasmic reticulum)
   Genes: CYP2C9
   Evidence: PMID 7891318, 9474471, 15592327, 16969365, 19442083 Closed in the default model.

495. oxidation of torasemide-M1 to M5 in hepatocytes (MAR12864), EC 1.14.13.-
   O2 + Torasemide-M1 -> H+ + H2O + Torasemide-M5  (endoplasmic reticulum)
   Genes: CYP2C9
   Evidence: PMID 7891318, 9474471, 15592327, 16969365, 19442083 Closed in the default model.

496. TMDM1itr (MAR12987)
   Torasemide-M1 [endoplasmic reticulum] -> Torasemide-M1 [cytosol] Closed in the default model.

497. hydroxylation of torasemide to torasemide-M3 in hepatocytes (MAR12862)
   H+ + NADPH + O2 + Torasemide -> H2O + NADP+ + Torasemide-M3  (endoplasmic reticulum)
   Evidence: PMID 7891318, 9474471, 15592327, 16969365, 19442083 Closed in the default model.

498. uptake of torasemide into hepatocytes via OAT1 (MAR12867)
   AKG [cytosol] + Na+ [extracellular] + Torasemide [extracellular] -> AKG [extracellular] + Na+ [cytosol] + Torasemide [cytosol]
   Genes: SLC22A6
   Evidence: PMID 15039295, 16934049, 15592327, 10919840 Closed in the default model.

499. uptake of torasemide into enterocytes via diffusion (MAR12868)
   Torasemide [extracellular] -> Torasemide [cytosol] Closed in the default model.

500. efflux of losartan by P-gp from the enterocytes into lumen (MAR12760), EC 3.6.3.44
   ATP [cytosol] + H2O [cytosol] + Losartan [cytosol] -> ADP [cytosol] + H+ [cytosol] + Pi [cytosol] + Losartan [extracellular]
   Genes: ABCB1
   Evidence: PMID 20103563 Closed in the default model.

501. uptake of losartan via diffusion into enterocytes (MAR12773)
   Losartan [extracellular] -> Losartan [cytosol]
   Evidence: PMID 10725273, 18824524 Closed in the default model.

502. LSTNitr (MAR12959)
   Losartan [cytosol] -> Losartan [endoplasmic reticulum] Closed in the default model.

503. formation of losartan-N1-glucuronide in hepatocytes (MAR12758), EC 2.4.1.17
   UDP-glucuronate + Losartan -> UDP + Losartan-N1-glucuronide  (endoplasmic reticulum)
   Genes: UGT1A10
   Evidence: PMID 18378273 Closed in the default model.

504. oxidation of losartan to Losartan-M1 in hepatocytes (MAR12761), EC 1.14.13.-
   H+ + NADPH + O2 + Losartan -> H2O + NADP+ + Losartan-M1  (endoplasmic reticulum)
   Genes: CYP2C9 or CYP3A4
   Evidence: PMID 16029066, 1352222, 18378273 Closed in the default model.

505. oxidation of losartan to Losartan-M2 in hepatocytes (MAR12763), EC 1.14.13.-
   H+ + NADPH + O2 + Losartan -> H2O + NADP+ + Losartan-M2  (endoplasmic reticulum)
   Genes: CYP2C9 or CYP3A4
   Evidence: PMID 16029066, 1352222, 18378273 Closed in the default model.

506. oxidation of losartan to Losartan-M5 in hepatocytes (MAR12767), EC 1.14.13.-
   H+ + NADPH + O2 + Losartan -> H2O + NADP+ + Losartan-M5  (endoplasmic reticulum)
   Genes: CYP2C9 or CYP3A4
   Evidence: PMID 16029066, 1352222, 18378273 Closed in the default model.

507. glucuronidation of losartan to losartan-M7/Losartan-N2-glucuronide in hepatocytes (MAR12770), EC 2.4.1.17
   UDP-glucuronate + Losartan -> UDP + Losartan-N2-glucuronide / Losartan-M7  (endoplasmic reticulum)
   Genes: UGT2B7 or UGT2B17 or UGT1A9 or UGT1A1 or UGT1A8 or UGT1A10 or UGT1A3 or UGT1A7 or UGT1A4
   Evidence: PMID 16029066, 1352222, 18378273 Closed in the default model.

508. LSTNM7itr (MAR12964)
   Losartan-N2-glucuronide / Losartan-M7 [endoplasmic reticulum] -> Losartan-N2-glucuronide / Losartan-M7 [cytosol] Closed in the default model.

509. reconversion of open acid form to lactone form of lovastatin (MAR12774)
   ATP + lovastatin-hydroxyacid form -> AMP + PPi + lovastatin lactone form  (cytosol)
   Evidence: PMID 11560866, 7905377, 11950779 Closed in the default model.

510. conversion of pro-durg lovastatin to active hydroxyacid form in hepatocytes (MAR12775), EC 3.1.1.2
   H2O + lovastatin lactone form -> H+ + lovastatin-hydroxyacid form  (cytosol)
   Genes: PON3
   Evidence: PMID 9929499, 15772423, 1929403 Closed in the default model.

511. efflux of lovastatin acid by P-gp from the enterocytes into lumen (MAR12776), EC 3.6.3.44
   ATP [cytosol] + H2O [cytosol] + lovastatin-hydroxyacid form [cytosol] -> ADP [cytosol] + H+ [cytosol] + Pi [cytosol] + lovastatin-hydroxyacid form [extracellular]
   Genes: ABCB1
   Evidence: PMID 20103563 Closed in the default model.

512. LVSTACIDitr (MAR12967)
   lovastatin-hydroxyacid form [cytosol] -> lovastatin-hydroxyacid form [endoplasmic reticulum] Closed in the default model.

513. hydroxylation of lovastatin-hydroxyacid form to 6-beta-hydroxy-lovastatin-acid form (MAR12777), EC 1.14.13.-, 1.14.14.1
   H+ + NADPH + O2 + lovastatin-hydroxyacid form -> H2O + NADP+ + 6'-beta-hydroxy-lovastatin-acid form  (endoplasmic reticulum)
   Genes: CYP3A5 or CYP2C8 or CYP3A4
   Evidence: PMID 15998357 Closed in the default model.

514. 6HLVSTACIDitr (MAR12916)
   6'-beta-hydroxy-lovastatin-acid form [endoplasmic reticulum] -> 6'-beta-hydroxy-lovastatin-acid form [cytosol] Closed in the default model.

515. hydroxylation of lovastatin-hydroxyacid form to 6-beta-hydroxy-lovastatin-acid form (MAR12778), EC 1.14.13.-, 1.14.14.1
   H+ + NADPH + O2 + lovastatin-hydroxyacid form -> 2 H2O + NADP+ + 6'-exomethylene-lovastatin-acid form  (endoplasmic reticulum)
   Genes: CYP3A5 or CYP2C8 or CYP3A4
   Evidence: PMID 15998357 Closed in the default model.

516. 6MELVACIDitr (MAR12919)
   6'-exomethylene-lovastatin-acid form [endoplasmic reticulum] -> 6'-exomethylene-lovastatin-acid form [cytosol] Closed in the default model.

517. efflux of lovastatin lactone by P-gp from the enterocytes into lumen (MAR12782), EC 3.6.3.44
   ATP [cytosol] + H2O [cytosol] + lovastatin lactone form [cytosol] -> ADP [cytosol] + H+ [cytosol] + Pi [cytosol] + lovastatin lactone form [extracellular]
   Genes: ABCB1
   Evidence: PMID 20103563 Closed in the default model.

518. uptake of lovastatin by enterocytes (MAR12783)
   lovastatin lactone form [extracellular] -> lovastatin lactone form [cytosol]
   Evidence: PMID 16714062 Closed in the default model.

519. LVSTitr (MAR12965)
   lovastatin lactone form [cytosol] -> lovastatin lactone form [endoplasmic reticulum] Closed in the default model.

520. oxidation of lovastatin to 3-hydroxy-lovastatin in hepatocytes (MAR12779), EC 1.14.13.-, 1.14.14.1
   H+ + NADPH + O2 + lovastatin lactone form -> H2O + NADP+ + 3''-hydroxy-lovastatin lactone form  (endoplasmic reticulum)
   Genes: CYP3A5 or CYP2C8 or CYP3A4
   Evidence: PMID 1929403, 15998357, 11029845 Closed in the default model.

521. 3HLVSTitr (MAR12893)
   3''-hydroxy-lovastatin lactone form [endoplasmic reticulum] -> 3''-hydroxy-lovastatin lactone form [cytosol] Closed in the default model.

522. oxidation of lovastatin to 6-beta-hydroxy-lovastatin in hepatocytes (MAR12780), EC 1.14.13.-, 1.14.14.1
   H+ + NADPH + O2 + lovastatin lactone form -> H2O + NADP+ + 6'-beta-hydroxy-lovastatin lactone form  (endoplasmic reticulum)
   Genes: CYP3A5 or CYP2C8 or CYP3A4
   Evidence: PMID 1929403, 15998357, 11029845 Closed in the default model.

523. 6HLVSTitr (MAR12915)
   6'-beta-hydroxy-lovastatin lactone form [endoplasmic reticulum] -> 6'-beta-hydroxy-lovastatin lactone form [cytosol] Closed in the default model.

524. oxidation of lovastatin to 6-exomethylene-lovastatin in hepatocytes (MAR12781), EC 1.14.13.-, 1.14.14.1
   H+ + NADPH + O2 + lovastatin lactone form -> 2 H2O + NADP+ + 6'-exomethylene-lovastatin lactone form  (endoplasmic reticulum)
   Genes: CYP3A5 or CYP2C8 or CYP3A4
   Evidence: PMID 1929403, 15998357, 11029845 Closed in the default model.

525. 6MELVSTitr (MAR12920)
   6'-exomethylene-lovastatin lactone form [endoplasmic reticulum] -> 6'-exomethylene-lovastatin lactone form [cytosol] Closed in the default model.

526. efflux of midazolam-glucuronide into hepatic vein (MAR12784)
   Midazolam-glucuronide [cytosol] -> Midazolam-glucuronide [extracellular]
   Evidence: PMID 18256203, 7199324 Closed in the default model.

527. uptake of midazolam by enterocytes (MAR12785)
   Midazolam [extracellular] -> Midazolam [cytosol]
   Evidence: PMID 17498391 Closed in the default model.

528. efflux of midazolam by P-gp from the enterocytes into lumen (MAR12786), EC 3.6.3.44
   ATP [cytosol] + H2O [cytosol] + Midazolam [cytosol] -> ADP [cytosol] + H+ [cytosol] + Pi [cytosol] + Midazolam [extracellular]
   Genes: ABCB1
   Evidence: PMID 12751631 Closed in the default model.

529. MDZitr (MAR12968)
   Midazolam [cytosol] -> Midazolam [endoplasmic reticulum] Closed in the default model.

530. MDZGLChr (MAR12995)
   UDP-glucuronate + Midazolam -> UDP + Midazolam-glucuronide  (endoplasmic reticulum) Closed in the default model.

531. MDZGLCitr (MAR12969)
   Midazolam-glucuronide [endoplasmic reticulum] -> Midazolam-glucuronide [cytosol] Closed in the default model.

532. efflux of pitavastatin by BCRP from the enterocytes into lumen (MAR12811)
   ATP [cytosol] + H2O [cytosol] + pitavastatin [cytosol] -> ADP [cytosol] + H+ [cytosol] + Pi [cytosol] + pitavastatin [extracellular]
   Genes: ABCG2 Closed in the default model.

533. uptake of pitavastatin by enterocytes (MAR12820)
   HCO3- [cytosol] + pitavastatin [extracellular] -> HCO3- [extracellular] + pitavastatin [cytosol]
   Genes: SLCO1A2 or SLCO2B1 Closed in the default model.

534. efflux of pitavastatin from enterocytes into portal blood (MAR12819)
   pitavastatin [cytosol] -> pitavastatin [extracellular]
   Evidence: PMID 17721009, 17657716, 17086094 Closed in the default model.

535. PTVSTitr (MAR13021)
   pitavastatin [cytosol] -> pitavastatin [endoplasmic reticulum] Closed in the default model.

536. glucuronidation of pitavastatin in hepatocytes (MAR12812), EC 2.4.1.17
   2 UDP-glucuronate + pitavastatin -> 2 UDP + pitavastatin-glucuronide  (endoplasmic reticulum)
   Genes: UGT1A6 or UGT2B7 or UGT1A1 or UGT1A3 or UGT1A4
   Evidence: PMID 12519692, 15801541, 11950779 Closed in the default model.

537. spontaneous conversion of glucuronide to lactone form of pitavastatin in hepatocytes (MAR12813)
   pitavastatin-glucuronide -> 2 glucuronate + pitavastatin-lactone  (endoplasmic reticulum)
   Evidence: PMID 12519692, 15801541, 11950779 Closed in the default model.

538. hydrolysis of latone to free acid form of pitavastatin in hepatocytes (MAR12818), EC 3.1.1.2
   2 H2O + pitavastatin-lactone -> 2 H+ + pitavastatin  (endoplasmic reticulum)
   Genes: PON3
   Evidence: PMID 12519692, 15801541, 11950779 Closed in the default model.

539. oxidation of pitavastatin to pitavastatin-M13 in hepatocytes (MAR12815), EC 1.14.13.-, 1.14.14.1
   H+ + NADPH + 2 O2 + pitavastatin -> H2O2 + NADP+ + pitavastatin-M13  (endoplasmic reticulum)
   Genes: CYP2C9 or CYP2C8
   Evidence: PMID 12519692, 10077432 Closed in the default model.

540. PTVSTM13itr (MAR12975)
   pitavastatin-M13 [endoplasmic reticulum] -> pitavastatin-M13 [cytosol] Closed in the default model.

541. PTVSTM13te (MAR12976)
   pitavastatin-M13 [cytosol] -> pitavastatin-M13 [extracellular] Closed in the default model.

542. oxidation of pitavastatin to pitavastatin-M3 in hepatocytes (MAR12817), EC 1.14.13.-
   O2 + pitavastatin -> 2 H2O + pitavastatin-M3  (endoplasmic reticulum)
   Genes: CYP3A4
   Evidence: PMID 12519692, 10077432 Closed in the default model.

543. PTVSTLACitr (MAR12974)
   pitavastatin-lactone [endoplasmic reticulum] -> pitavastatin-lactone [cytosol] Closed in the default model.

544. exit of pravastatin-lactone into hepatic vein (MAR12814)
   pitavastatin-lactone [cytosol] -> pitavastatin-lactone [extracellular]
   Evidence: PMID 12519692, 22356292 Closed in the default model.

545. pravastatin efflux into lumen for excretion into feces (MAR12821)
   ATP [cytosol] + H2O [cytosol] + pravastatin [cytosol] -> ADP [cytosol] + H+ [cytosol] + Pi [cytosol] + pravastatin [extracellular]
   Genes: ABCC2 or ABCG2
   Evidence: PMID 17177112 Closed in the default model.

546. uptake of pravastatin by enterocytes via proton coupled mechanism (MAR12825)
   H+ [extracellular] + pravastatin [extracellular] <-> H+ [cytosol] + pravastatin [cytosol]
   Evidence: PMID 11192473, 1680649, 11192473

547. pravastatin exit into portal blood (MAR12827)
   pravastatin [cytosol] -> pravastatin [extracellular]
   Evidence: PMID 11192473 Closed in the default model.

548. uptake of pravastatin by enterocytes (MAR12826)
   HCO3- [cytosol] + pravastatin [extracellular] -> HCO3- [extracellular] + pravastatin [cytosol]
   Genes: SLCO2B1
   Evidence: PMID 12724351 Closed in the default model.

549. PVSitr (MAR12979)
   pravastatin [cytosol] <-> pravastatin [endoplasmic reticulum]

550. glucuronidation of pravastatin in hepatocytes (MAR12822)
   UDP-glucuronate + pravastatin -> H+ + UDP + pravastatin glucuronide  (endoplasmic reticulum)
   Evidence: PMID 1680649, 11950779 Closed in the default model.

551. PVSGLUCitr (MAR12980)
   pravastatin glucuronide [endoplasmic reticulum] -> pravastatin glucuronide [cytosol] Closed in the default model.

552. efflux of pravastatin glucuronide into bile (MAR12823)
   ATP [cytosol] + H2O [cytosol] + pravastatin glucuronide [cytosol] -> ADP [cytosol] + H+ [cytosol] + Pi [cytosol] + pravastatin glucuronide [extracellular]
   Genes: ABCC2 or ABCB11 or ABCG2
   Evidence: PMID 16714062, 17177112 Closed in the default model.

553. exit of pravastatin glucuronide into hepatic vein (MAR12824)
   pravastatin glucuronide [cytosol] -> pravastatin glucuronide [extracellular]
   Evidence: PMID 1680649, 11192473, 9804052, 16714062, 18563955 Closed in the default model.

554. formation of triol metabolite of pravastatin in hepatocytes (MAR12869), EC 1.14.13.-
   2 H+ + 2 NADPH + 2 O2 + pravastatin -> H2O2 + 2 NADP+ + triol metabolite of pravastatin  (endoplasmic reticulum)
   Genes: CYP3A4
   Evidence: PMID 9929499, 1680649, 9804052, 11192474 Closed in the default model.

555. TRIPVSitr (MAR13019)
   triol metabolite of pravastatin [endoplasmic reticulum] -> triol metabolite of pravastatin [cytosol] Closed in the default model.

556. efflux of triol metabolite of pravastatin into bile (MAR12870)
   ATP [cytosol] + H2O [cytosol] + triol metabolite of pravastatin [cytosol] -> ADP [cytosol] + H+ [cytosol] + Pi [cytosol] + triol metabolite of pravastatin [extracellular]
   Genes: ABCC2 or ABCB11 or ABCG2
   Evidence: PMID 16714062, 17177112 Closed in the default model.

557. exit of triol metabolite of pravastatin into hepatic vein (MAR12871)
   triol metabolite of pravastatin [cytosol] -> triol metabolite of pravastatin [extracellular]
   Evidence: PMID 1680649, 11192473, 9804052, 16714062, 18563955 Closed in the default model.

558. efflux of simvastatin dihydroxy acid form into bile (MAR12838)
   ATP [cytosol] + H2O [cytosol] + simvastatin dihydroxy acid form [cytosol] -> ADP [cytosol] + H+ [cytosol] + Pi [cytosol] + simvastatin dihydroxy acid form [extracellular]
   Genes: ABCB1 Closed in the default model.

559. beta-glucuronidation of simvastatin-acyl-glucuronide to simvastatin dihydroxy acid form (MAR12839), EC 3.2.1.31
   H2O + simvastatin-acyl-glucuronide -> glucuronate + H+ + simvastatin dihydroxy acid form  (endoplasmic reticulum)
   Genes: GUSB
   Evidence: PMID 11950779

560. glucuronidation of the open acid form of simvastatin (MAR12843), EC 2.4.1.17
   UDP-glucuronate + simvastatin dihydroxy acid form -> UDP + simvastatin-acyl-glucuronide  (endoplasmic reticulum)
   Genes: UGT1A1 or UGT1A3
   Evidence: PMID 11950779

561. spontaneous conversion of glucuronide to lactone form of simvastatin (MAR12842)
   simvastatin-acyl-glucuronide -> glucuronate + simvastatin lactone form  (endoplasmic reticulum)
   Evidence: PMID 11950779 Closed in the default model.

562. efflux of simvastatin dihydroxy acid form into hepatic vein (MAR12840)
   simvastatin dihydroxy acid form [cytosol] -> simvastatin dihydroxy acid form [extracellular]
   Evidence: PMID 1971563 Closed in the default model.

563. efflux of simvastatin by P-gp from the enterocytes into lumen (MAR12841), EC 3.6.3.44
   ATP [cytosol] + H2O [cytosol] + simvastatin lactone form [cytosol] -> ADP [cytosol] + H+ [cytosol] + Pi [cytosol] + simvastatin lactone form [extracellular]
   Genes: ABCB1
   Evidence: PMID 15616150 Closed in the default model.

564. uptake of simvastatin by enterocytes (MAR12846)
   simvastatin lactone form [extracellular] -> simvastatin lactone form [cytosol]
   Evidence: PMID 16714062 Closed in the default model.

565. conversion of simvastatin pro-drug to active form (MAR12844), EC 3.1.1.2
   H2O + simvastatin lactone form -> H+ + simvastatin dihydroxy acid form  (cytosol)
   Genes: PON3
   Evidence: PMID 1976071, 9321523, 1971563, 11950779 Closed in the default model.

566. conversion of open acid form to lactone form of simvastatin (MAR12845)
   ATP + simvastatin dihydroxy acid form -> AMP + PPi + simvastatin lactone form  (cytosol)
   Evidence: PMID 11950779 Closed in the default model.

567. SMVitr (MAR13012)
   simvastatin lactone form [cytosol] -> simvastatin lactone form [endoplasmic reticulum] Closed in the default model.

568. SMVACIDitr (MAR13020)
   simvastatin dihydroxy acid form [cytosol] -> simvastatin dihydroxy acid form [endoplasmic reticulum] Closed in the default model.

569. uptake of simvastatin by hepatocytes (MAR12847)
   HCO3- [cytosol] + simvastatin lactone form [extracellular] -> HCO3- [extracellular] + simvastatin lactone form [cytosol]
   Genes: SLCO1B1
   Evidence: PMID 21245207, 19785645, 21942630 Closed in the default model.

570. uptake of tacrolimus by enterocytes (MAR12851)
   Tacrolimus [extracellular] -> Tacrolimus [cytosol]
   Evidence: PMID 12676880 Closed in the default model.

571. efflux of tacrolimus into intestinal lumen by P-gp (MAR12852)
   ATP [cytosol] + H2O [cytosol] + Tacrolimus [cytosol] -> ADP [cytosol] + H+ [cytosol] + Pi [cytosol] + Tacrolimus [extracellular]
   Genes: ABCB1 Closed in the default model.

572. TACRitr (MAR12982)
   Tacrolimus [cytosol] -> Tacrolimus [endoplasmic reticulum] Closed in the default model.